One subsystem of 525897.5 (emmamglass/ProbioticsAndWomensHealth), a genome-scale metabolic model of Desulfomicrobium baculatum DSM 4028: 3 reactions and 1 gene.
The model file names no subsystems; reactions are grouped by the subsystem or pathway that their identifiers have in BiGG, VMH, KEGG or MetaCyc, so a group may be only a fragment of its pathway.
Gene identifiers with a prefix, such as sesp:BN6_50870, appear to be sequence matches in KEGG and can belong to other species.

reaction | equation | compartment | EC | gene rule | PMID
rxn07372 | gamma-Carotene → Chlorobactene + 4 H+ | cytosol | - | sesp:BN6_50870 | -
rxn07647 | beta-Carotene → beta-Isorenieratene + 4 H+ | cytosol | - | sesp:BN6_50870 | -
rxn07648 | beta-Isorenieratene → 4 H+ + Isorenieratene | cytosol | - | sesp:BN6_50870 | -

Subsystem: Carotenoid biosynthesis